Organism: Saccharomyces cerevisiae
Category: Metabolic

Description
The biosynthesis of cardiolipin (CL) begins in the endoplasmic reticulum. Glycerone phosphate interacts with an NADPH resulting in the release of NADP and glycerol 3-phosphate. Glycerol 3-phosphate reacts with glycerol-3-phosphate O-acyltransferase resulting in the release of 1-acyl-sn-glycerol 3-phosphate (lysophosphatidic acid or LysoPA). The resulting compound reacts with an acyl-CoA via lysophosphatidate acyltransferase, resulting in the release of a phosphatidic acid (PA or 1,2-diacyl-sn-glycerol 3-phosphate). Phosphatidic acid is transported to the mitochondrial outer membrane. Once in, it gets transported into the mitochondrial inner membrane. The phosphatidic acid reacts with cytidine triphosphate through a phosphatidate cytidyltransferase resulting in the release of a CDP-diacylglycerol (CDP-DG). The resulting compound reacts with a glycerol 3-phosphate through a CDP-diacylglycerol-glycerol-3-phosphate 3-phosphatidyltransferase resulting in the release of cytidine monophosphate and phosphatidylglycerophosphate (PGP). PGP reacts with phosphatidylglycerophosphatase GEP4 resulting in the release of phosphatidylglycerol (PG). PG reacts with a CDP-DG through a cardiolipin synthase resulting in the release of CL and cytidine monophosphate. Cardiolipin remodelling begins with the removal of an acyl chain to form 1-monolysocardiolipin (1-MLCL) via the lipase Cld1p. This is followed by the enzyme Taz1p transferring an acyl chain from a phospholipid (e.g. phosphatidylcholine) to reform cardiolipin.

Steps
1. Hydrogen Ion + Glycerone phosphate + NADPH => NADP + Glycerol 3-phosphate
2. (2E)-Hexadecenoyl-CoA + Glycerol 3-phosphate => Coenzyme A + 1-palmitoylglycerol 3-phosphate; enzyme: Glycerol-3-phosphate O-acyltransferase (GPT2, SCT1)
3. Palmityl-CoA + 1-palmitoylglycerol 3-phosphate => Coenzyme A + PA(15:1(9Z)/15:1(9Z)); enzyme: oleoyl-CoA: lysophosphatidate acyltransferase (LOA1, ALE1, TGL4, SLC1, TGL5)
4. Transport: PA(15:1(9Z)/15:1(9Z)) [Mitochondrial Outer Membrane] => PA(15:1(9Z)/15:1(9Z)) [Inner Membrane]; transporter: Ups1/Mdm35p heterodimer (UPS1, MDM35)
5. Transport: PA(15:1(9Z)/15:1(9Z)) [Endoplasmic Reticulum] => PA(15:1(9Z)/15:1(9Z)) [Mitochondrial Outer Membrane]; transporter: ERMES COMPLEX (MMM1, MDM12, MDM10, MDM34)
6. Cytidine triphosphate + Hydrogen Ion + PA(15:1(9Z)/15:1(9Z)) => CDP-DG(15:1(9Z)/15:1(9Z)) + Pyrophosphate; enzyme: Phosphatidate cytidylyltransferase (CDS1, TAM41); EC 2.7.7.41
7. CDP-DG(15:1(9Z)/15:1(9Z)) + Glycerol 3-phosphate => PGP(15:1(9Z)/15:1(9Z)) + Cytidine monophosphate + Hydrogen Ion; enzyme: CDP-diacylglycerol--glycerol-3-phosphate 3-phosphatidyltransferase (PGS1); EC 2.7.8.5
8. PGP(15:1(9Z)/15:1(9Z)) + Water => PG(15:1(9Z)/15:1(9Z)) + Phosphate; enzyme: Phosphatidylglycerophosphatase GEP4, mitochondrial (GEP4); EC 3.1.3.27
9. PG(15:1(9Z)/15:1(9Z)) + CDP-DG(16:1(9Z)/18:1(9Z)) => Cytidine monophosphate + Hydrogen Ion + CL(15:1(9Z)/15:1(9Z)/16:1(9Z)/18:1(9Z)); enzyme: Cardiolipin synthase (CMP-forming) (CRD1); EC 2.7.8.41
10. CL(15:1(9Z)/15:1(9Z)/16:1(9Z)/18:1(9Z)) => CL(15:1(9Z)/15:1(9Z)/16:1(9Z)/18:1(9Z)) (the change is not specified)
11. CL(15:1(9Z)/15:1(9Z)/16:1(9Z)/18:1(9Z)) => 1-MLCL(0:0/16:0/16:0/16:0); enzyme: lipase Cldp1 (CENPK1137D_3078)
12. 1-MLCL(0:0/16:0/16:0/16:0) => 2-MLCL(16:0/16:0/16:0/0:0)
13. 2-MLCL(16:0/16:0/16:0/0:0) => 2-MLCL(16:0/16:0/16:0/0:0) (the change is not specified)
14. 2-MLCL(16:0/16:0/16:0/0:0) => CL(15:1(9Z)/15:1(9Z)/16:1(9Z)/18:1(9Z)); enzyme: transacylase Taz1p (CENPK1137D_1833)

Proteins
Glycerol-3-phosphate O-acyltransferase 2 (GPT2, P36148); Glycerol-3-phosphate O-acyltransferase 1 (SCT1, P32784); acyl-CoA:lyso-phospholipid acyltransferase (ALE1, Q08548); Probable 1-acyl-sn-glycerol-3-phosphate acyltransferase (SLC1, P33333); Lipase 4 (TGL4, P36165); Lysophosphatidic acid:oleoyl-CoA acyltransferase 1 (LOA1, Q06508); Lipase 5 (TGL5, Q12043); CDP-diacylglycerol--glycerol-3-phosphate 3-phosphatidyltransferase (PGS1, P25578); Phosphatidate cytidylyltransferase, mitochondrial (TAM41, P53230); Phosphatidylglycerophosphatase GEP4, mitochondrial (GEP4, P38812); Protein UPS1, mitochondrial (UPS1, Q05776); Mitochondrial distribution and morphology protein 34 (MDM34, P53083); Phosphatidate cytidylyltransferase (CDS1, P38221); Mitochondrial distribution and morphology protein 35 (MDM35, O60200); Maintenance of mitochondrial morphology protein 1 (MMM1, P41800); Mitochondrial distribution and morphology protein 10 (MDM10, P18409); Mitochondrial distribution and morphology protein 12 (MDM12, Q92328); Cardiolipin synthase (CMP-forming) (CRD1, Q07560); lipase Cldp1 (CENPK1137D_3078, N1P9W4); transacylase Taz1p (CENPK1137D_1833, N1NWI7)

Metabolites
(2E)-Hexadecenoyl-CoA; 1-MLCL(0:0/16:0/16:0/16:0); 1-palmitoylglycerol 3-phosphate; 2-MLCL(16:0/16:0/16:0/0:0); CDP-DG(15:1(9Z)/15:1(9Z)); CDP-DG(16:1(9Z)/18:1(9Z)); CL(15:1(9Z)/15:1(9Z)/16:1(9Z)/18:1(9Z)); Coenzyme A; Cytidine monophosphate; Cytidine triphosphate; Glycerol 3-phosphate; Glycerone phosphate; Hydrogen Ion; NADP; NADPH; PA(15:1(9Z)/15:1(9Z)); PG(15:1(9Z)/15:1(9Z)); PGP(15:1(9Z)/15:1(9Z)); Palmityl-CoA; Phosphate; Pyrophosphate; Water

Pathway: Cardiolipin Biosynthesis CL(15:1(9Z)/15:1(9Z)/16:1(9Z)/18:1(9Z)) (SMP0011405, PW012263)